# De Novo Triacylglycerol Biosynthesis TG(10:0/18:0/i-22:0) (SMP0101374, PW102414)

Organism: Mus musculus
Category: Metabolic

## Summary
A triglyceride (TG, triacylglycerol, TAG, or triacylglyceride) is an ester derived from glycerol and three fatty acids. Triglycerides are the main constituents of body fat in humans and other animals, as well as vegetable fat. They are also present in the blood to enable the bidirectional transference of adipose fat and blood glucose from the liver, and are a major component of human skin oils (Wikipedia). De novo biosynthesis of triglycerides is also known as the phosphatidic acid pathway, and it is mainly associated with the liver and adipose tissue. All membrane-localized enzymes are coloured dark green in the image. First, dihydroxyacetone phosphate (or glycerone phosphate) from glycolysis is used by the cytosolic enzyme glycerol-3-phosphate dehydrogenase [NAD(+)] to synthesize sn-glycerol 3-phosphate. Second, the mitochondrial outer membrane enzyme glycerol-3-phosphate acyltransferase esterifies an acyl-group to the sn-1 position of sn-glycerol 3-phosphate to form 1-acyl-sn-glycerol 3-phosphate (lysophosphatidic acid or LPA). The next three steps are localized to the endoplasmic reticulum membrane. The enzyme 1-acyl-sn-glycerol-3-phosphate acyltransferase converts LPA into phosphatidic acid (1,2-diacyl-sn-glycerol 3-phosphate) by esterifying an acyl-group to the sn-2 position of the glycerol backbone. Next, magnesium-dependent phosphatidate phosphatase catalyzes the conversion of phosphatidic acid into diacylglycerol. Last, the enzyme diacylglycerol O-acyltransferase synthesizes triacylglycerol from diacylglycerol and a fatty acyl-CoA.

## Proteins
Diacylglycerol O-acyltransferase 1 (Dgat1, Q9Z2A7); Glycerol-3-phosphate acyltransferase 1, mitochondrial (Gpam, Q61586); Phosphatidate phosphatase LPIN1 (Lpin1, Q91ZP3); 1-acyl-sn-glycerol-3-phosphate acyltransferase beta (Agpat2, Q8K3K7); Glycerol-3-phosphate dehydrogenase [NAD(+)], cytoplasmic (Gpd1, P13707)

## Metabolites
Coenzyme A; DG(10:0/18:0/0:0); Decanoyl-CoA; Dihydroxyacetone phosphate; Glycerol 3-phosphate; Hydrogen Ion; Isodocosanoyl-CoA; LPA(10:0/0:0); NAD; NADH; PA(10:0/18:0); Phosphate; Stearoyl-CoA; TG(10:0/18:0/i-22:0); Water

## Reactions
1. NADH + Dihydroxyacetone phosphate + Hydrogen Ion => NAD + Glycerol 3-phosphate; catalyst: Glycerol-3-phosphate dehydrogenase [NAD(+)], cytoplasmic (Gpd1)
2. Decanoyl-CoA + Glycerol 3-phosphate => Coenzyme A + LPA(10:0/0:0); catalyst: Glycerol-3-phosphate acyltransferase 1, mitochondrial (Gpam)
3. Transport: LPA(10:0/0:0) [Mitochondrial Outer Membrane] => LPA(10:0/0:0) [Endoplasmic Reticulum Membrane]
4. Stearoyl-CoA + LPA(10:0/0:0) => Coenzyme A + PA(10:0/18:0); catalyst: 1-acyl-sn-glycerol-3-phosphate acyltransferase beta (Agpat2)
5. Water + PA(10:0/18:0) => DG(10:0/18:0/0:0) + Phosphate; catalyst: Phosphatidate phosphatase LPIN1 (Lpin1)
6. DG(10:0/18:0/0:0) + Isodocosanoyl-CoA => Coenzyme A + TG(10:0/18:0/i-22:0); catalyst: Diacylglycerol O-acyltransferase 1 (Dgat1)

## Linked pathways
Glycolysis via Dihydroxyacetone phosphate